One subsystem of Shewanella_sp_S8_bc8_testmultiplegenomes (TheMEMOLab/SalmonMicrobialGenomeAtlas_SMGA), a genome-scale metabolic model of Shewanella sp. S8: 6 reactions and 5 genes.
The model file names no subsystems; reactions are grouped by the subsystem or pathway that their identifiers have in BiGG, VMH, KEGG or MetaCyc, so a group may be only a fragment of its pathway.

1. biotin CoA ligase AMP forming, EC 6.2.1.11, 6.3.4.10, 6.3.4.11
   ATP + Biotin => Diphosphate + Biotinyl 5 AMP  (cytosol)
   Genes: Shewanella_sp._S8_bc8__testmultiplegenomes.RAST.CDS.633

2. Biotinyl 5 AMP apo carboxylase ligase AMP forming, EC 6.3.4.10, 6.3.4.11, 6.3.4.15
   Biotinyl 5 AMP + Apocarboxylase (Lys residue) <=> H+ + AMP + Holocarboxylase (biotin covalent bound to Lys residue of apoC)  (cytosol)
   Genes: Shewanella_sp._S8_bc8__testmultiplegenomes.RAST.CDS.633

3. 6 Carboxyhexanoyl CoA L alanine C carboxyhexanoyltransferase decarboxylating, EC 2.3.1.47
   H+ + L-Alanine + Pimeloyl-CoA => CO2 + Coenzyme A + 8-Amino-7-oxononanoate  (cytosol)
   Genes: Shewanella_sp._S8_bc8__testmultiplegenomes.RAST.CDS.3575

4. S Adenosyl L methionine 8 amino 7 oxononanoate aminotransferase, EC 2.6.1.62
   S-Adenosyl-L-methionine + 8-Amino-7-oxononanoate <=> S-Adenosyl-4-methylthio-2-oxobutanoate + 7,8-Diaminononanoate  (cytosol)
   Genes: Shewanella_sp._S8_bc8__testmultiplegenomes.RAST.CDS.3577

5. 7 8 Diaminononanoate carbon dioxide cyclo ligase, EC 6.3.3.3
   ATP + CO2 + 7,8-Diaminononanoate => 3 H+ + ADP + Phosphate + Dethiobiotin  (cytosol)
   Genes: Shewanella_sp._S8_bc8__testmultiplegenomes.RAST.CDS.3573

6. pimelyl acyl carrier protein methyl ester hydrolase, EC 3.1.1.85
   H2O + O-[S-(6-methoxycarbonylhexanoyl)pantetheine-4'-phosphoryl]-L-serine(1-) residue <=> Methanol + 7-Hydroxy-7-oxoheptanoyl-[acyl-carrier protein]  (cytosol)
   Genes: Shewanella_sp._S8_bc8__testmultiplegenomes.RAST.CDS.1036

Subsystem: Biotin metabolism